# Cardiolipin Biosynthesis CL(16:1(9Z)/20:4(5Z,8Z,11Z,14Z)/18:1(9Z)/20:4(5Z,8Z,11Z,14Z)) (SMP0027782, PW028659)

Organism: Homo sapiens
Category: Metabolic

## Reactions
1. NADH + Dihydroxyacetone phosphate + Hydrogen Ion => NAD + Glycerol 3-phosphate; catalyst: Glycerol-3-phosphate dehydrogenase [NAD(+)], cytoplasmic (GPD1)
2. Palmitoleyl-CoA + Glycerol 3-phosphate => Coenzyme A + LPA(16:1(9Z)/0:0); catalyst: Glycerol-3-phosphate acyltransferase 1, mitochondrial (GPAM)
3. LPA(16:1(9Z)/0:0) + Arachidonyl-CoA => Coenzyme A + PA(16:1(9Z)/20:4(5Z,8Z,11Z,14Z)); catalyst: 1-acyl-sn-glycerol-3-phosphate acyltransferase epsilon (AGPAT5)
4. Cytidine triphosphate + PA(16:1(9Z)/20:4(5Z,8Z,11Z,14Z)) => Pyrophosphate + CDP-DG(16:1(9Z)/20:4(5Z,8Z,11Z,14Z)); catalyst: Phosphatidate cytidylyltransferase 2 (CDS2); EC 2.7.7.41
5. CDP-DG(16:1(9Z)/20:4(5Z,8Z,11Z,14Z)) + Glycerol 3-phosphate => Cytidine monophosphate + PGP(16:1(9Z)/20:4(5Z,8Z,11Z,14Z)); catalyst: CDP-diacylglycerol--glycerol-3-phosphate 3-phosphatidyltransferase, mitochondrial (PGS1); EC 2.7.8.5
6. Water + PGP(16:1(9Z)/20:4(5Z,8Z,11Z,14Z)) => Phosphate + PG(16:1(9Z)/20:4(5Z,8Z,11Z,14Z)); catalyst: Phosphatidylglycerophosphatase and protein-tyrosine phosphatase 1 (PTPMT1)
7. CDP-DG(18:1(9Z)/20:4(5Z,8Z,11Z,14Z)) + PG(16:1(9Z)/20:4(5Z,8Z,11Z,14Z)) => CL(16:1(9Z)/20:4(5Z,8Z,11Z,14Z)/18:1(9Z)/20:4(5Z,8Z,11Z,14Z)) + Cytidine monophosphate; catalyst: Cardiolipin synthase (CRLS1)

## Linked pathways
Glycolysis via Dihydroxyacetone phosphate

## Proteins
Phosphatidate cytidylyltransferase 2 (CDS2, O95674); Cardiolipin synthase (CRLS1, Q9UJA2); CDP-diacylglycerol--glycerol-3-phosphate 3-phosphatidyltransferase, mitochondrial (PGS1, Q32NB8); Glycerol-3-phosphate acyltransferase 1, mitochondrial (GPAM, Q9HCL2); Glycerol-3-phosphate dehydrogenase [NAD(+)], cytoplasmic (GPD1, P21695); Phosphatidylglycerophosphatase and protein-tyrosine phosphatase 1 (PTPMT1, Q8WUK0); 1-acyl-sn-glycerol-3-phosphate acyltransferase epsilon (AGPAT5, Q9NUQ2)

## Metabolites
Arachidonyl-CoA; CDP-DG(16:1(9Z)/20:4(5Z,8Z,11Z,14Z)); CDP-DG(18:1(9Z)/20:4(5Z,8Z,11Z,14Z)); CL(16:1(9Z)/20:4(5Z,8Z,11Z,14Z)/18:1(9Z)/20:4(5Z,8Z,11Z,14Z)); Coenzyme A; Cytidine monophosphate; Cytidine triphosphate; Dihydroxyacetone phosphate; Glycerol 3-phosphate; Hydrogen Ion; LPA(16:1(9Z)/0:0); NAD; NADH; PA(16:1(9Z)/20:4(5Z,8Z,11Z,14Z)); PG(16:1(9Z)/20:4(5Z,8Z,11Z,14Z)); PGP(16:1(9Z)/20:4(5Z,8Z,11Z,14Z)); Palmitoleyl-CoA; Phosphate; Pyrophosphate; Water

## Description
Cardiolipin (CL) is an important component of the inner mitochondrial membrane where it constitutes about 20% of the total lipid composition. It is essential for the optimal function of numerous enzymes that are involved in mitochondrial energy metabolism. (Wikipedia) Cardiolipin biosynthesis occurs mainly in the mitochondria, but there also exists an alternative synthesis route for CDP-diacylglycerol that takes place in the endoplasmic reticulum. This second route may supplement this pathway. All membrane-localized enzymes are coloured dark green in the image. First, dihydroxyacetone phosphate (or glycerone phosphate) from glycolysis is used by the cytosolic enzyme glycerol-3-phosphate dehydrogenase [NAD(+)] to synthesize sn-glycerol 3-phosphate. Second, the mitochondrial outer membrane enzyme glycerol-3-phosphate acyltransferase esterifies an acyl-group to the sn-1 position of sn-glycerol 3-phosphate to form 1-acyl-sn-glycerol 3-phosphate (lysophosphatidic acid or LPA). Third, the enzyme 1-acyl-sn-glycerol-3-phosphate acyltransferase converts LPA into phosphatidic acid (PA or 1,2-diacyl-sn-glycerol 3-phosphate) by esterifying an acyl-group to the sn-2 position of the glycerol backbone. PA is then transferred to the inner mitochondrial membrane to continue cardiolipin synthesis. Fourth, magnesium-dependent phosphatidate cytidylyltransferase catalyzes the conversion of PA into CDP-diacylglycerol. Fifth, CDP-diacylglycerol--glycerol-3-phosphate 3-phosphatidyltransferase synthesizes phosphatidylglycerophosphate (PGP). Sixth, phosphatidylglycerophosphatase and protein-tyrosine phosphatase dephosphorylates PGP to form phosphatidylglycerol (PG). Last, cardiolipin synthase catalyzes the synthesis of cardiolipin by transferring a phosphatidyl group from a second CDP-diacylglycerol to PG. It requires a divalent metal cation cofactor.

## References
PMID 16678169, PMID 21173190, PMID 22409430, PMID 18238778, PMID 16460752, PMID 24549054, PMID 7772607, PMID 14702039, PMID 17974005